One subsystem of AGORA2 Staphylococcus aureus M0769, a genome-scale metabolic model of Staphylococcus aureus M0769, version 2.01: 11 reactions and 3 genes.

1. Cobinamide adenyltransferase, EC 2.5.1.17
   ATP + Cobinamide + H+ <=> Adenosyl cobinamide + triphosphate(5-)  (cytosol)
   MetaNetX MNXR81868

2. Adenosyl cobinamide kinase, EC 2.7.1.156
   Adenosyl cobinamide + ATP => Adenosyl cobinamide phosphate + ADP + H+  (cytosol)
   MetaNetX MNXR81559

3. Adenosyl cobinamide phosphate guanyltransferase, EC 2.7.1.156
   Adenosyl cobinamide phosphate + GTP + H+ => Adenosine-GDP-cobinamide + Diphosphate  (cytosol)
   MetaNetX MNXR356

4. Adenosylcobalamin 5-phosphate synthase, EC 3.1.3.73
   Adenosine-GDP-cobinamide + N1-(alpha-D-ribosyl)-5,6-dimethylbenzimidazole => Adenosylcobalamin + GMP + H+  (cytosol)
   MetaNetX MNXR81563

5. cob(I)alamin adenosyltransferase, EC 2.5.1.17
   ATP + Cob(I)alamin + H+ <=> Adenosylcobalamin + triphosphate(5-)  (cytosol)
   MetaNetX MNXR81874

6. Oxygen Independent coproporphyrinogen-III oxidase, EC 1.3.99.22
   2 S-Adenosyl-L-methionine + Coproporphyrinogen III => 2 CO2 + 2 5-Deoxyadenosine + 2 L-methionine + Protoporphyrinogen IX  (cytosol)
   MetaNetX MNXR1273

7. alpha-ribazole 5-phosphate phosphatase, EC 3.1.3.-
   N1-(5-Phospho-alpha-D-ribosyl)-5,6-dimethylbenzimidazole + H2O => phosphate + N1-(alpha-D-ribosyl)-5,6-dimethylbenzimidazole  (cytosol)
   MetaNetX MNXR4671

8. S adenosyl L methionine uroporphyrinogen III C methyltransferase
   S-Adenosyl-L-methionine + Uroporphyrinogen III <=> S-Adenosyl-L-homocysteine + H+ + Precorrin 1  (cytosol)
   Genes: U3C_RS15750
   MetaNetX MNXR5475

9. S adenosyl L methionine precorrin 1 C methyltransferase
   S-Adenosyl-L-methionine + Precorrin 1 <=> S-Adenosyl-L-homocysteine + dihydrosirohydrochlorin  (cytosol)
   Genes: U3C_RS15750
   MetaNetX MNXR6043

10. sirohydrochlorin dehydrogenase (NAD), EC 1.3.1.76, 2.1.1.107
   dihydrosirohydrochlorin + NAD+ => H+ + NADH + sirohydrochlorin  (cytosol)
   Genes: 1158695.3.2308_2.peg or 1158695.3.2522_1.peg
   MetaNetX MNXR69898

11. sirohydrochlorin ferrochelatase, EC 2.1.1.107, 1.3.1.76, 4.99.1.4
   Fe2+ + sirohydrochlorin => 3 H+ + Siroheme  (cytosol)
   MetaNetX MNXR69900

Genes: U3C_RS15750, 1158695.3.2308_2.peg, 1158695.3.2522_1.peg

Subsystem: Vitamin B12 metabolism